One subsystem of BF_BR_Cellulose (itsamit/BovineGut), a genome-scale metabolic model of an organism or community that the file does not name: 36 reactions and 38 genes.
The model file names no subsystems; reactions are grouped by the subsystem or pathway that their identifiers have in BiGG, VMH, KEGG or MetaCyc, so a group may be only a fragment of its pathway.

reaction | equation | compartment | EC | gene rule | PMID
ITP oxaloacetate carboxy lyase adding ITP phosphoenolpyruvate forming | Oxaloacetate + ITP <-> Phosphoenolpyruvate + IDP + CO2 | c0br | 4.1.1.32 | fig|6666666.1104739.peg.712 | -
ATP pyruvate 2 O phosphotransferase | ATP + Pyruvate <-> ADP + Phosphoenolpyruvate + H+ | c0br | 2.7.1.40 | fig|6666666.1104739.peg.146 | -
2 phospho D glycerate hydro lyase phosphoenolpyruvate forming | 2-Phospho-D-glycerate <-> H2O + Phosphoenolpyruvate | c0br | 4.2.1.11 | fig|6666666.1104739.peg.113 | -
D-Glyceraldehyde-3-phosphate:NAD+ oxidoreductase(phosphorylating) | NAD + Phosphate + Glyceraldehyde3-phosphate <-> 1,3-Bisphospho-D-glycerate + NADH + H+ | c0br | 1.2.1.12, 1.2.1.59 | fig|6666666.1104739.peg.550 | -
ATP:3-phospho-D-glycerate 1-phosphotransferase | ATP + 3-Phosphoglycerate <-> ADP + 1,3-Bisphospho-D-glycerate | c0br | 2.7.2.3 | fig|6666666.1104739.peg.390 | -
GTP oxaloacetate carboxy lyase adding GTPphosphoenolpyruvate forming | GTP + Oxaloacetate -> CO2 + GDP + Phosphoenolpyruvate | c0br | 4.1.1.32 | fig|6666666.1104739.peg.712 | -
(S)-Lactate:NAD+ oxidoreductase | NAD + L-Lactate <-> NADH + Pyruvate + H+ | c0br | 1.1.1.27 | fig|6666666.1104739.peg.590 or fig|6666666.1104739.peg.590 | -
pyruvate thiamin diphosphate acetaldehydetransferase decarboxylating | Pyruvate + TPP + H+ -> 2-Hydroxyethyl-ThPP + CO2 | c0br | 1.2.4.1, 2.2.1.6, 4.1.1.1 | (fig|6666666.1104739.peg.1572) and (fig|6666666.1104739.peg.1573) | -
D glyceraldehyde 3 phosphate aldose ketose isomerase | Glyceraldehyde3-phosphate <-> Glycerone-phosphate | c0br | 5.3.1.1 | fig|6666666.1104739.peg.391 | -
2-Phospho-D-glycerate 2,3-phosphomutase | 2-Phospho-D-glycerate <-> 3-Phosphoglycerate | c0br | 5.4.2.1, 5.4.2.11, 5.4.2.12 | fig|6666666.1104739.peg.888 | -
Ethanol:NAD+ oxidoreductase | Ethanol + NAD <-> NADH + H+ + Acetaldehyde | c0br | 1.1.1.1, 1.1.1.71 | fig|6666666.1104739.peg.953 or fig|6666666.1104739.peg.953 | -
alpha-D-Glucose 1-phosphate 1,6-phosphomutase | Glucose-1-phosphate <-> D-glucose-6-phosphate | c0br | 5.4.2.2, 5.4.2.5 | fig|6666666.1104739.peg.905 or fig|6666666.1104739.peg.131 | -
alpha-D-Glucose 6-phosphate ketol-isomerase | D-glucose-6-phosphate <-> beta-D-Glucose 6-phosphate | c0br | 5.1.3.15, 5.3.1.9 | fig|6666666.1104739.peg.1931 | -
beta-D-Glucose 6-phosphate ketol-isomerase | beta-D-Glucose 6-phosphate <-> D-fructose-6-phosphate | c0br | 5.3.1.9 | fig|6666666.1104739.peg.1931 | -
ATP oxaloacetate carboxy lyase transphosphorylatingphosphoenolpyruvate forming | Oxaloacetate + ATP -> CO2 + Phosphoenolpyruvate + ADP | c0bf | 4.1.1.49 | fig|6666666.1032887.peg.2972 | -
ITP oxaloacetate carboxy lyase adding ITP phosphoenolpyruvate forming | ITP + Oxaloacetate <-> IDP + CO2 + Phosphoenolpyruvate | c0bf | 4.1.1.32 | fig|6666666.1032887.peg.351 | -
ATP pyruvate 2 O phosphotransferase | ATP + Pyruvate <-> ADP + Phosphoenolpyruvate + H+ | c0bf | 2.7.1.40 | fig|6666666.1032887.peg.3053 | -
2 phospho D glycerate hydro lyase phosphoenolpyruvate forming | 2-Phospho-D-glycerate <-> H2O + Phosphoenolpyruvate | c0bf | 4.2.1.11 | fig|6666666.1032887.peg.2130 | -
D-Glyceraldehyde-3-phosphate:NAD+ oxidoreductase(phosphorylating) | NAD + Phosphate + Glyceraldehyde3-phosphate <-> 1,3-Bisphospho-D-glycerate + NADH + H+ | c0bf | 1.2.1.12, 1.2.1.59 | fig|6666666.1032887.peg.3739 | -
ATP:3-phospho-D-glycerate 1-phosphotransferase | ATP + 3-Phosphoglycerate <-> ADP + 1,3-Bisphospho-D-glycerate | c0bf | 2.7.2.3 | fig|6666666.1032887.peg.3740 or fig|6666666.1032887.peg.2595 | -
3 phospho D glycerate 1 2 phosphomutase | H+ + 1,3-Bisphospho-D-glycerate <-> DPG | c0bf | 5.4.2.1, 5.4.2.4 | fig|6666666.1032887.peg.2827 | -
GTP oxaloacetate carboxy lyase adding GTPphosphoenolpyruvate forming | GTP + Oxaloacetate -> CO2 + GDP + Phosphoenolpyruvate | c0bf | 4.1.1.32 | fig|6666666.1032887.peg.351 | -
(S)-Lactate:NAD+ oxidoreductase | NAD + L-Lactate <-> NADH + Pyruvate + H+ | c0bf | 1.1.1.27 | fig|6666666.1032887.peg.116 or fig|6666666.1032887.peg.116 | -
pyruvate thiamin diphosphate acetaldehydetransferase decarboxylating | Pyruvate + TPP + H+ -> 2-Hydroxyethyl-ThPP + CO2 | c0bf | 1.2.4.1, 2.2.1.6, 4.1.1.1 | (fig|6666666.1032887.peg.34 or fig|6666666.1032887.peg.3628) and (fig|6666666.1032887.peg.3627 or fig|6666666.1032887.peg.3624) | -
D glyceraldehyde 3 phosphate aldose ketose isomerase | Glyceraldehyde3-phosphate <-> Glycerone-phosphate | c0bf | 5.3.1.1 | fig|6666666.1032887.peg.3741 | -
D-Glucose-1-phosphate:D-glucose-1-phosphate 6-phosphotransferase | 2 H+ + 2 Glucose-1-phosphate <-> alpha-D-glucose-1,6-biphosphate + D-Glucose | c0bf | 2.7.1.41 | fig|6666666.1032887.peg.2509 or fig|6666666.1032887.peg.4022 | -
D glucose 1 epimerase | D-Glucose <-> beta-D-Glucose | c0bf | 5.1.3.3 | fig|6666666.1032887.peg.2123 | -
ATP beta D glucose 6 phosphotransferase | ATP + beta-D-Glucose <-> ADP + H+ + beta-D-Glucose 6-phosphate | c0bf | 2.7.1.1, 2.7.1.2 | fig|6666666.1032887.peg.3243 | -
beta-D-Glucose 6-phosphate ketol-isomerase | beta-D-Glucose 6-phosphate <-> D-fructose-6-phosphate | c0bf | 5.3.1.9 | fig|6666666.1032887.peg.1136 | -
alpha-D-Glucose 6-phosphate ketol-isomerase | D-glucose-6-phosphate <-> beta-D-Glucose 6-phosphate | c0bf | 5.1.3.15, 5.3.1.9 | fig|6666666.1032887.peg.1136 | -
Protein-N(pai)-phosphohistidine:sugar N(pai)-phosphotransferase | D-Glucose + Protein N-pros-phosphohistidine -> Protein histidine + D-glucose-6-phosphate | c0bf | 2.7.1.69 | - | -
alpha-D-Glucose 1-phosphate 1,6-phosphomutase | Glucose-1-phosphate <-> D-glucose-6-phosphate | c0bf | 5.4.2.2, 5.4.2.5 | fig|6666666.1032887.peg.650 | -
protein-N(pi)-phosphohistidine:D-glucose 6-phosphotransferase | D-Glucose + Protein N-pros-phosphohistidine <-> 6-O-phosphonato-alpha-D-glucopyranose + Protein histidine | c0bf | - | - | -
2-Phospho-D-glycerate 2,3-phosphomutase | 2-Phospho-D-glycerate <-> 3-Phosphoglycerate | c0bf | 5.4.2.1, 5.4.2.11, 5.4.2.12 | fig|6666666.1032887.peg.311 | -
Ethanol:NAD+ oxidoreductase | Ethanol + NAD <-> NADH + H+ + Acetaldehyde | c0bf | 1.1.1.1, 1.1.1.71 | fig|6666666.1032887.peg.3597 or fig|6666666.1032887.peg.578 or fig|6666666.1032887.peg.578 or fig|6666666.1032887.peg.3597 | -
Acetaldehyde:NAD+ oxidoreductase | H2O + NAD + Acetaldehyde -> NADH + Acetate + 2 H+ | c0bf | 1.2.1.3, 1.2.1.5 | fig|6666666.1032887.peg.4136 | -

Subsystem: Glycolysis / Gluconeogenesis